# Cardiolipin Biosynthesis CL(i-12:0/18:2(9Z,11Z)/i-14:0/a-21:0)[rac] (SMP0588457)

Organism: Rattus norvegicus
Category: Metabolite Pathway / Metabolic
Propagated by homology from SMP0353635

## Summary
Cardiolipin (CL) is an important component of the inner mitochondrial membrane where it constitutes about 20% of the total lipid composition. It is essential for the optimal function of numerous enzymes that are involved in mitochondrial energy metabolism (Wikipedia). Cardiolipin biosynthesis occurs mainly in the mitochondria, but there also exists an alternative synthesis route for CDP-diacylglycerol that takes place in the endoplasmic reticulum. This second route may supplement this pathway. All membrane-localized enzymes are coloured dark green in the image. First, dihydroxyacetone phosphate (or glycerone phosphate) from glycolysis is used by the cytosolic enzyme glycerol-3-phosphate dehydrogenase [NAD(+)] to synthesize sn-glycerol 3-phosphate. Second, the mitochondrial outer membrane enzyme glycerol-3-phosphate acyltransferase esterifies an acyl-group to the sn-1 position of sn-glycerol 3-phosphate to form 1-acyl-sn-glycerol 3-phosphate (lysophosphatidic acid or LPA). Third, the enzyme 1-acyl-sn-glycerol-3-phosphate acyltransferase converts LPA into phosphatidic acid (PA or 1,2-diacyl-sn-glycerol 3-phosphate) by esterifying an acyl-group to the sn-2 position of the glycerol backbone. PA is then transferred to the inner mitochondrial membrane to continue cardiolipin synthesis. Fourth, magnesium-dependent phosphatidate cytidylyltransferase catalyzes the conversion of PA into CDP-diacylglycerol. Fifth, CDP-diacylglycerol--glycerol-3-phosphate 3-phosphatidyltransferase synthesizes phosphatidylglycerophosphate (PGP). Sixth, phosphatidylglycerophosphatase and protein-tyrosine phosphatase dephosphorylates PGP to form phosphatidylglycerol (PG). Last, cardiolipin synthase catalyzes the synthesis of cardiolipin by transferring a phosphatidyl group from a second CDP-diacylglycerol to PG. It requires a divalent metal cation cofactor.

## Reactions among these elements
1. Dihydroxyacetone phosphate + NADH => Glycerol 3-phosphate + NAD; enzyme: Glycerol-3-phosphate dehydrogenase [NAD(+)], cytoplasmic
2. Isododecanoyl-CoA + Glycerol 3-phosphate => Coenzyme A + LysoPA(i-12:0/0:0); enzyme: Glycerol-3-phosphate acyltransferase
3. LysoPA(i-12:0/0:0) + (9Z,11Z)-Octadecadienoyl-CoA => PA(i-12:0/18:2(9Z,11Z)) + Coenzyme A; enzyme: 1-Acyl-sn-glycerol-3-phosphate acyltransferase epsilon
4. Cytidine triphosphate + PA(i-12:0/18:2(9Z,11Z)) => Pyrophosphate + CDP-DG(i-12:0/18:2(9Z,11Z)); enzyme: Phosphatidate cytidylyltransferase 2
5. CDP-DG(i-12:0/18:2(9Z,11Z)) + Glycerol 3-phosphate => PGP(i-12:0/18:2(9Z,11Z)) + Cytidine monophosphate; enzyme: CDP-diacylglycerol--glycerol-3-phosphate 3-phosphatidyltransferase, mitochondrial

## Proteins
Glycerol-3-phosphate dehydrogenase [NAD(+)], cytoplasmic (Gpd1, Q5I0F4); Phosphatidate cytidylyltransferase 2 (Cds2, Q91XU8); Phosphatidylglycerophosphatase and protein-tyrosine phosphatase 1 (Ptpmt1, P0C089); Glycerol-3-phosphate acyltransferase; 1-Acyl-sn-glycerol-3-phosphate acyltransferase epsilon; CDP-diacylglycerol--glycerol-3-phosphate 3-phosphatidyltransferase, mitochondrial; Cardiolipin synthase

## Genes in the diagram
Gpd1l, Gpat2, Agpat3, Pgs1, Crls1

## Metabolites
(9Z,11Z)-Octadecadienoyl-CoA; CDP-DG(i-12:0/18:2(9Z,11Z)); CDP-DG(i-14:0/a-21:0); Coenzyme A; Cytidine monophosphate; Cytidine triphosphate; Dihydroxyacetone phosphate; Glycerol 3-phosphate; Hydrogen Ion; Isododecanoyl-CoA; LysoPA(i-12:0/0:0); NAD; NADH; PA(i-12:0/18:2(9Z,11Z)); PG(16:0/16:0); PGP(i-12:0/18:2(9Z,11Z)); Phosphate; Pyrophosphate; Water

## References
PMID 15057822, PMID 22673903, PMID 15489334, PMID 15632090